One subsystem of AGORA2 Staphylococcus aureus subsp aureus 68 397, a genome-scale metabolic model of Staphylococcus aureus subsp aureus 68 397, version 2.01: 3 reactions and 1 gene.

reaction | equation | compartment | EC | gene rule | PMID
salicylate,NADH:oxygen oxidoreductase | 4-Hydroxymethylsalicylate + 2 H+ + NADH + O2 -> 4-Hydroxymethylcatechol + CO2 + H2O + NAD+ | cytosol | 1.14.13.1 | SACG_RS05210 | -
salicylate,NADH:oxygen oxidoreductase | 2 H+ + m-Cresotic acid + NADH + O2 -> 4-Methylcatechol + CO2 + H2O + NAD+ | cytosol | 1.14.13.1 | SACG_RS05210 | -
salicylate,NADH:oxygen oxidoreductase | 3-Methylsalicylate + 2 H+ + NADH + O2 -> 3-Methylcatechol + CO2 + H2O + NAD+ | cytosol | 1.14.13.1 | SACG_RS05210 | -

Subsystem: Naphthalene degradation